AGORA2 Salmonella enterica subsp enterica serovar Newport str CVM 22513: Pyruvate metabolism
Organism: Salmonella enterica subsp enterica serovar Newport str CVM 22513
34 reactions and 65 genes.

reaction | equation | compartment | EC | gene rule | PMID
2HAGH: S-(2-Hydroxyacyl)glutathione hydrolase | H2O + S-(2-Hydroxyacyl)glutathione <-> 2-Hydroxy carboxylate + Reduced glutathione | cytosol | - | WP_000286124.1 | -
LGTHL: Lactoylglutathione Lyase | Reduced glutathione + methylglyoxal -> (R)-S-lactoylglutathionate(1-) | cytosol | 4.4.1.5 | SEEN513_RS09180 or WP_001237787.1 | -
GLYOX: Hydroxyacylglutathione Hydrolase | H2O + (R)-S-lactoylglutathionate(1-) -> Reduced glutathione + H+ + D-lactate | cytosol | 3.1.2.6 | (SEEN513_RS15610 or WP_001052773.1) or WP_000286124.1 | -
D_LACD: D-Lactate dehydrogenase irreversible | 2 Ferricytochrome c + D-lactate -> 2 Ferrocytochrome C + 2 H+ + Pyruvate | cytosol | 1.1.2.4, 1.1.2.5 | SEEN513_RS05110 or WP_000095234.1 or SEEN513_RS08040 | -
ACHBS: 2-aceto-2-hydroxybutanoate synthase | 2-Oxobutanoate + H+ + Pyruvate -> (S)-2-Aceto-2-hydroxybutanoate + CO2 | cytosol | 2.2.1.6 | WP_000168439.1 | -
ACTLDCCL: acetylenedicarboxylate carboxy-lyase (pyruvate-forming) | Acetylenedicarboxylate + H2O + H+ <-> CO2 + Pyruvate | cytosol | - | WP_001173251.1 | -
LDH_D: D-Lactate Dehydrogenase | D-lactate + NAD+ <-> H+ + NADH + Pyruvate | cytosol | 1.1.1.28 | (SEEN513_RS05110 or SEEN513_RS08040 or WP_000095234.1) or (SEEN513_RS05110 or SEEN513_RS08040 or WP_000095234.1) | -
PFL: pyruvate formate lyase | CoA + Pyruvate -> Acetyl-CoA + Formate | cytosol | 2.3.1.54 | (SEEN513_RS12015 or SEEN513_RS12520 or SEEN513_RS24190 or SEEN513_RS19570) or (SEEN513_RS19565 or SEEN513_RS12515 or SEEN513_RS12030) | -
ACALD: acetaldehyde dehydrogenase (acetylating) | Acetaldehyde + CoA + NAD+ <-> Acetyl-CoA + H+ + NADH | cytosol | 1.2.1.10 | SEEN513_RS03580 or SEEN513_RS07470 | -
ACCOACL: Acetyl-CoA:carbon-dioxide ligase (ADP-forming) | Acetyl-CoA + Carboxybiotin-carboxyl-carrier protein -> Holocarboxylase (biotin covalent bound to Lys residue of apoC) + Malonyl-CoA | cytosol | 6.4.1.2 | SEEN513_RS15760 and SEEN513_RS04100 | -
POR4: Pyruvate-flavodoxin oxidoreductase (EC 1.2.7.-) | Acetyl-CoA + CO2 + Reduced ferredoxin <-> CoA + Oxidized ferredoxin + H+ + Pyruvate | cytosol | 1.2.7.1 | SEEN513_RS08020 | -
POX: pyruvate oxidase | H2O + Pyruvate + Ubiquinone-8 -> Acetate + CO2 + Ubiquinol-8 | cytosol | 1.2.2.2 | SEEN513_RS12215 | -
ACKr: acetate kinase | Acetate + ATP <-> Acetyl phosphate + ADP | cytosol | 2.7.2.1 | (SEEN513_RS24185 or WP_000095689.1 or SEEN513_RS04255) or (WP_000120647.1 or WP_001001860.1 or SEEN513_RS24185) | -
ACYP_2: acylphosphatase (2) | Acetyl phosphate + H2O -> Acetate + H+ + phosphate | cytosol | 3.6.1.7 | SEEN513_RS11405 | -
PPIACPT: Pyrophosphate:acetate phosphotransferase | Acetate + Diphosphate -> Acetyl phosphate + phosphate | cytosol | - | WP_000428751.1 or SEEN513_RS14155 or WP_000855337.1 or SEEN513_RS17740 | -
PTAr: phosphotransacetylase | Acetyl-CoA + phosphate <-> Acetyl phosphate + CoA | cytosol | 2.3.1.8 | WP_000086692.1 or SEEN513_RS04250 | -
PYRDC: pyruvate decarboxylase | H+ + Pyruvate -> Acetaldehyde + CO2 | cytosol | 4.1.1.1 | SEEN513_RS03885 or SEEN513_RS03885 | -
LDH_D2: D-lactate dehydrogenase | D-lactate + Ubiquinone-8 -> Pyruvate + Ubiquinol-8 | cytosol | 1.1.2.4 | SEEN513_RS05110 or SEEN513_RS08040 or WP_000095234.1 | -
3SCITMCOAHL: L-Citramalyl-CoA hydro-lyase | (3S)-citramalyl-CoA(5-) <-> H2O + itaconyl-CoA(5-) | cytosol | - | SEEN513_RS21205 | -
AACGLYDH: aldehyde dehydrogenase (aminoacetaldehyde, nad[c]) | Aminoacetaldehyde + H2O + NAD+ <-> Glycine + 2 H+ + NADH | cytosol | 1.2.1.3 | WP_000153505.1 or WP_000183994.1 or SEEN513_RS24995 | -
ACTNR: (R)-Acetoin racemase | (R)-Acetoin <-> (S)-Acetoin | cytosol | - | WP_000816284.1 or SEEN513_RS19740 or SEEN513_RS22970 | -
AHGDH: (S)-alpha-hydroxyglutarate dehydrogenase | NAD+ + (S)-2-Hydroxyglutarate <-> 2-Oxoglutarate + H+ + NADH | cytosol | - | WP_001151627.1 | -
AKGS: 2-Oxogluterate synthase | CO2 + NADH + Succinyl-CoA -> 2-Oxoglutarate + CoA + NAD+ | cytosol | 1.2.4.2, 1.8.1.4, 2.3.1.61 | (WP_001181504.1 or SEEN513_RS13095) or SEEN513_RS13090 or WP_000972963.1 | -
ALCD19: alcohol dehydrogenase (glycerol) | D-Glyceraldehyde + H+ + NADH <-> Glycerol + NAD+ | cytosol | 1.1.1.1 | SEEN513_RS17625 or SEEN513_RS07470 or SEEN513_RS08480 or WP_000864924.1 | -
HEDCHL: 2-Hydroxyethylenedicarboxylate hydro-lyase | enol-Oxaloacetate <-> Acetylenedicarboxylate + H2O | cytosol | - | WP_001173251.1 | -
LCADi: Lactaldehyde Dehydrogenase | H2O + (S)-lactaldehyde + NAD+ -> 2 H+ + L-lactate + NADH | cytosol | 1.2.1.22 | SEEN513_RS21980 or SEEN513_RS20130 | -
LACL: S lactate acetaldehyde lyase formate forming | L-lactate -> Acetaldehyde + Formate | cytosol | - | SEEN513_RS17200 or WP_001127752.1 | -
L_LACD: L-Lactate dehydrogenase, irreversible | 2 Ferricytochrome c + L-lactate -> 2 Ferrocytochrome C + 2 H+ + Pyruvate | cytosol | - | SEEN513_RS21905 | -
L_LACD2: L-Lactate dehydrogenase (ubiquinone) | L-lactate + Ubiquinone-8 -> Pyruvate + Ubiquinol-8 | cytosol | 1.1.2.3 | SEEN513_RS21905 | -
L_LACD3: L-Lactate dehydrogenase (menaquinone) | L-lactate + Menaquinone 8 -> Menaquinol 8 + Pyruvate | cytosol | 1.1.2.3 | SEEN513_RS21905 | -
LCAR2: Lactaldehyde reductase (glycolaldehyde) | glycolaldehyde + H+ + NADH <-> 1,2-Ethanediol + NAD+ | cytosol | - | WP_000013570.1 or WP_000009249.1 or SEEN513_RS01050 | -
ME2: Malic Enzyme (NADP) | L-malate + NADP+ -> CO2 + NADPH + Pyruvate | cytosol | 1.1.1.40 | WP_000344299.1 or SEEN513_RS03540 | -
MGSA: Methylglyoxal Synthase | Dihydroxyacetone phosphate -> methylglyoxal + phosphate | cytosol | 4.2.3.3 | WP_000424187.1 or SEEN513_RS11440 | -
PPC: phosphoenolpyruvate carboxylase | CO2 + H2O + Phosphoenolpyruvate -> H+ + Oxaloacetate + phosphate | cytosol | 4.1.1.31 | WP_001005548.1 or SEEN513_RS19545 | -

Genes: WP_000286124.1, SEEN513_RS21205, WP_000153505.1, WP_000183994.1, SEEN513_RS24995, SEEN513_RS03580, SEEN513_RS07470, SEEN513_RS15760, SEEN513_RS04100, WP_000168439.1, SEEN513_RS24185, WP_000095689.1, SEEN513_RS04255, WP_000120647.1, WP_001001860.1, WP_001173251.1, WP_000816284.1, SEEN513_RS19740, SEEN513_RS22970, SEEN513_RS11405, WP_001151627.1, WP_001181504.1, SEEN513_RS13095, SEEN513_RS13090, WP_000972963.1, SEEN513_RS17625, SEEN513_RS08480, WP_000864924.1, SEEN513_RS05110, WP_000095234.1, SEEN513_RS08040, SEEN513_RS15610, WP_001052773.1, SEEN513_RS17200, WP_001127752.1, SEEN513_RS21980, SEEN513_RS20130, WP_000013570.1, WP_000009249.1, SEEN513_RS01050, SEEN513_RS09180, WP_001237787.1, SEEN513_RS21905, WP_000344299.1, SEEN513_RS03540, WP_000424187.1, SEEN513_RS11440, SEEN513_RS12015, SEEN513_RS12520, SEEN513_RS24190, SEEN513_RS19570, SEEN513_RS19565, SEEN513_RS12515, SEEN513_RS12030, SEEN513_RS08020, SEEN513_RS12215, WP_001005548.1, SEEN513_RS19545, WP_000428751.1, SEEN513_RS14155, WP_000855337.1, SEEN513_RS17740, WP_000086692.1, SEEN513_RS04250, SEEN513_RS03885